A KEGG organism pathway
Organism: Sinorhizobium meliloti RMO17 (Prokaryotes > Bacteria > Alphaproteobacteria > Sinorhizobium)
Genes are placed on KEGG's reference pathway by orthology. The organism may not use every step.

## Reaction sequence 1
1) Nitrate => Nitrite. Nitrite + Acceptor + H2O <=> Nitrate + Reduced acceptor (R00798, EC 1.7.99.-). Catalysed by assimilatory nitrate reductase catalytic subunit: DU99_27875; nitrate reductase (cytochrome): DU99_22690; nitrate reductase (cytochrome), electron transfer subunit: DU99_22695.
  Alternative to step 1: Nitrate => Nitrite. 2 Ferrocytochrome + Nitrate <=> 2 Ferricytochrome + Nitrite + H2O (R03071, EC 1.9.6.1). Catalysed by nitrate reductase (cytochrome): DU99_22690.
2) Nitrite => Nitric oxide. Nitric oxide + H2O + Ferricytochrome c <=> Nitrite + Ferrocytochrome c + H+ (R00783, EC 1.7.2.1). Catalysed by nitrite reductase (NO-forming): DU99_22655. Alternatively: Nitric oxide + H2O + Oxidized azurin <=> Nitrite + Reduced azurin + H+ (R00785, EC 1.7.2.1). Catalysed by nitrite reductase (NO-forming): DU99_22655.
3) Nitric oxide => Nitrous oxide. 2 Nitric oxide + 2 Ferrocytochrome c + 2 H+ <=> Nitrous oxide + 2 Ferricytochrome c + H2O (R00294, EC 1.7.2.5). Catalysed by nitric oxide reductase subunit C: DU99_22590; nitric oxide reductase subunit B: DU99_22595.
4) Nitrous oxide => Nitrogen. Nitrogen + 2 Ferricytochrome c + H2O <=> Nitrous oxide + 2 Ferrocytochrome c + 2 H+ (R02804, EC 1.7.2.4). Catalysed by nitrous-oxide reductase: DU99_22840.

## Further reactions
  Nitrogen => Ammonia. 16 ATP + Nitrogen + 8 Reduced ferredoxin + 8 H+ + 16 H2O <=> 16 Orthophosphate + 16 ADP + 8 Oxidized ferredoxin + 2 Ammonia + Hydrogen (R05185, EC 1.18.6.1). Catalysed by nitrogenase molybdenum-iron protein alpha chain: DU99_23455; nitrogenase iron protein NifH: nifH (DU99_23460); nitrogenase molybdenum-iron protein beta chain: DU99_23450.
  Nitrite => Ammonia. Ammonia + 3 NAD+ + 2 H2O <=> Nitrite + 3 NADH + 3 H+ (R00787, EC 1.7.1.4). Catalysed by nitrite reductase [NAD(P)H] small subunit: DU99_27880; nitrite reductase [NAD(P)H] large subunit: DU99_27885.

Name of this pathway: Nitrogen cycle - Sinorhizobium meliloti RMO17
KEGG pathway smer01310
Class: Pathway map

This map is essentially the same as map00910 Nitrogen metabolism, but an emphasis here is how chemical compounds are transformed as a biogeochemical cycle and how different microorganisms are involved in specific transformation processes represented by KEGG module M numbers. They include: nitrogen fixation of converting atmospheric nitrogen to ammonia by diazotrophs, such as Rhizobium and Klebsiella, nitrification or oxidation of ammonia to nitrite and nitrate by denitrifying bacteria, such as Nitrosospira, denitrification or reduction of nitrate ultimately to molecular nitrogen by denitrifying bacteria, such as Pseudomonas, dissimilatory nitrate reduction from nitrate to ammonia by many bacteria including Enterobacteria, and annamox or anaerobic ammonium oxidation for conversion of nitrite and ammonium ion directly to molecular nitrogen by certain Planctomycetota. In the nitrogen cycle, eukaryotes are involved only in the energy-consuming assimilatory nitrate reduction. More details of organism groups responsible for each transformation step can be viewed from Taxonomy mapping.

## Modules complete in this genome
  Denitrification, nitrate => nitrogen (M00529)
  Assimilatory nitrate reduction, nitrate => ammonia (M00531)
  Nitrogen fixation, nitrogen => ammonia (M00175)
